One subsystem of ModelinRefCondition_mgdg181_c (bgoli/cbmpy-dev), a genome-scale metabolic model of an organism or community that the file does not name: 19 reactions.
The model file names no subsystems; reactions are grouped by the subsystem or pathway that their identifiers have in BiGG, VMH, KEGG or MetaCyc, so a group may be only a fragment of its pathway.

1. UDPglucose--hexose-1-phosphate uridylyltransferase, EC 2.7.7.12
   alpha-D-Galactose 1-phosphate + UDPglucose <=> UDPgalactose + D-Glucose 1-phosphate  (cytosol)

2. phosphoglucomutase, EC 5.4.2.2, 5.4.2.5, 5.4.2.8
   D-Glucose 1-phosphate <=> D-Glucose 6-phosphate  (cytosol)

3. UDPglucose 4-epimerase, EC 5.1.3.2
   UDPglucose <=> UDPgalactose  (cytosol)

4. lacaldehyde reductase (S-propane-1,2-diol forming), EC 1.1.1.77
   H+ + NADH + L-Lactaldehyde <=> NAD+ + (S)-Propane-1,2-diol  (cytosol)

5. D-fructokinase // D-fructose(D-mannose)kinase // fructokinase // fructokinase (phosphorylating), EC 2.7.1.1, 2.7.1.4
   ATP + D-Fructose => ADP + H+ + D-Fructose 6-phosphate  (cytosol)

6. mannose-6-phosphate isomerase, EC 5.3.1.8
   D-Mannose 6-phosphate <=> D-Fructose 6-phosphate  (cytosol)

7. phosphopentomutase, EC 5.4.2, 5.4.2.2, 5.4.2.7
   alpha-D-Ribose 1-phosphate <=> alpha-D-Ribose 5-phosphate  (cytosol)

8. Phosphoglycolate phosphatase, EC 3.1.3.18
   H2O + 2-Phosphoglycolate => Phosphate + Glycolate  (cytosol)

9. phosphomannomutase, EC 5.4.2.8
   D-Mannose 1-phosphate <=> D-Mannose 6-phosphate  (cytosol)

10. Deoxyribokinase, EC 2.7.1.15
   ATP + Deoxyribose => ADP + H+ + 2-Deoxy-D-ribose 5-phosphate  (cytosol)

11. deoxyribose-phosphate aldolase, EC 4.1.2.4
   2-Deoxy-D-ribose 5-phosphate => Acetaldehyde + Glyceraldehyde 3-phosphate  (cytosol)

12. alcohol dehydrogenase (glycerol), EC 1.1.1.21, 1.1.1.72
   H+ + NADH + D-Glyceraldehyde <=> NAD+ + Glycerol  (cytosol)

13. Glycerol dehydrogenase, EC 1.1.1.6
   NAD+ + Glycerol => H+ + NADH + Dihydroxyacetone  (cytosol)

14. glycerol kinase, EC 2.7.1.30
   ATP + Glycerol => ADP + H+ + Glycerol 3-phosphate  (cytosol)

15. glycerol-3-phosphate dehydrogenase (NAD), EC 1.1.1.94
   NAD+ + Glycerol 3-phosphate <=> H+ + NADH + Dihydroxyacetone phosphate  (cytosol)

16. Phosphofructokinase (2), EC 2.7.1.11, 2.7.1.144, 2.7.1.56
   ATP + D-Tagatose 6-phosphate => ADP + H+ + D-Tagatose 1,6-biphosphate  (cytosol)

17. Cytidine hydrolase, EC 3.2.2.3, 3.2.2.8
   H2O + Cytidine => Cytosine + D-Ribose  (cytosol)

18. ribokinase, EC 2.7.1.15
   ATP + D-Ribose => ADP + H+ + alpha-D-Ribose 5-phosphate  (cytosol)

19. tartronate semialdehyde reductase, EC 1.1.1, 1.1.1.60
   H+ + NADH + 2-Hydroxy-3-oxopropanoate <=> NAD+ + (R)-Glycerate  (cytosol)

Subsystem: Alternate Carbon Metabolism